One subsystem of SRR9205826.asm1 (Gibbons-Lab/2021_microbiome_course_data), a genome-scale metabolic model of an organism or community that the file does not name: 8 reactions and 3 genes.
The model file names no subsystems; reactions are grouped by the subsystem or pathway that their identifiers have in BiGG, VMH, KEGG or MetaCyc, so a group may be only a fragment of its pathway.

1. Carboxymycobactin secretion  to periplasm
   Carboxymycobactin T (R=8 carbon, final carbon is carboxyl group) [cytosol] + H+ [periplasm] => Carboxymycobactin T (R=8 carbon, final carbon is carboxyl group) [periplasm] + H+ [cytosol]

2. Carboxymycobactin secretion  to extracellular
   Carboxymycobactin T (R=8 carbon, final carbon is carboxyl group) [periplasm] + H+ [periplasm] => Carboxymycobactin T (R=8 carbon, final carbon is carboxyl group) [extracellular space] + H+ [cytosol]

3. Iron transport from ferric dicitrate via ABC system  periplasm
   ATP [cytosol] + Fe(III)dicitrate [periplasm] + H2O [cytosol] => ADP [cytosol] + Fe(III)dicitrate [cytosol] + H+ [cytosol] + Phosphate [cytosol]
   Genes: k141_87_1 and k141_89_14

4. Ferric dicitrate chelation
   2 Citrate + Iron (Fe3+) <=> Fe(III)dicitrate  (cytosol)
   Genes: none (spontaneous)

5. Ferrypioverdine  Pputida specific  Ton dependent transport
   Ferrypyoverdine P putida KT2440 specific [extracellular space] + H+ [periplasm] => Ferrypyoverdine P putida KT2440 specific [periplasm] + H+ [cytosol]

6. Ferrypyoverdine  dissociation reduction  Pputida specific
   2 Ferrypyoverdine P putida KT2440 specific + Reduced pyrroloquinoline-quinone <=> 2 Fe2+ + 2 H+ + Pyrroloquinoline-quinone + 2 Pyoverdine P putida specific  (periplasm)

7. Pyoverdine export system
   ATP [cytosol] + H2O [cytosol] + Pyoverdine P putida specific [periplasm] => ADP [cytosol] + H+ [cytosol] + Phosphate [cytosol] + Pyoverdine P putida specific [extracellular space]
   Genes: k141_97_341

8. Ferripyoverdine complex formation  P putida KT2440 specific
   Iron (Fe3+) + Pyoverdine P putida specific <=> Ferrypyoverdine P putida KT2440 specific  (extracellular space)
   Genes: none (spontaneous)

Genes: k141_87_1, k141_89_14, k141_97_341

Subsystem: Iron uptake and metabolism